L_acidophilus_NCFM (cumbof/muODE): N-acetylglucosamine degradation I
Organism: an organism or community that the file does not name
4 reactions and 2 genes.

1. N-Acetyl-D-glucosamine-6-phosphate amidohydrolase (rxn01484_c0), EC 3.5.1.25
   H2O + N-Acetyl-D-glucosamine 6-phosphate -> Acetate + D-Glucosamine phosphate  (cytosol)
   Genes: NC_006814_3_137

2. N-Acetyl-D-galactosamine 6-phosphate amidohydrolase (rxn03504_c0), EC 3.5.1.25
   H2O + N-Acetyl-D-galactosamine 6-phosphate <-> Acetate + D-Galactosamine 6-phosphate  (cytosol)
   Genes: NC_006814_3_137

3. D-glucosamine-6-phosphate aminohydrolase (ketol isomerizing) (rxn00552_c0), EC 3.5.99.6
   H2O + D-Glucosamine phosphate -> NH3 + D-fructose-6-phosphate  (cytosol)
   Genes: NC_006814_3_1849

4. D-glucosamine-6-phosphate aminohydrolase (ketol isomerizing) (rxn15061_c0), EC 3.5.99.6
   H2O + D-Glucosamine phosphate -> NH3 + 6-O-phosphonato-beta-D-fructofuranose  (cytosol)
   Genes: NC_006814_3_1849

Genes: NC_006814_3_1849, NC_006814_3_137